NL_bin_26_pep (JianfengLiu1/Biohydrogen_GEMs_iMeta): Fatty Acid Degradation
Organism: an organism or community that the file does not name
4 reactions and 2 genes.
The model file names no subsystems; reactions are grouped by the subsystem or pathway that their identifiers have in BiGG, VMH, KEGG or MetaCyc, so a group may be only a fragment of its pathway.

1. Acyl-CoA dehydrogenase (butanoyl-CoA), EC 1.3.1.44, 1.3.1.9, 1.3.99.2
   Crotonoyl-CoA + H+ + NADH -> Butanoyl-CoA + NAD+  (cytosol)
   Genes: NL_bin_26_GM000669 or NL_bin_26_GM001694
   KEGG R01171; MetaNetX MNXR95305

2. Acyl-CoA dehydrogenase (hexanoyl-CoA), EC 1.3.1.44
   H+ + Trans-Hex-2-enoyl-CoA + NADH <-> Hexanoyl-CoA (n-C6:0CoA) + NAD+  (cytosol)
   Genes: NL_bin_26_GM001694
   MetaNetX MNXR95308

3. Acyl-CoA dehydrogenase (octanoyl-CoA), EC 1.3.99.3
   NAD+ + Octanoyl-CoA (n-C8:0CoA) <-> H+ + NADH + Trans-Oct-2-enoyl-CoA  (cytosol)
   Genes: NL_bin_26_GM001694
   MetaNetX MNXR95310

4. Acyl-CoA dehydrogenase (tetradecanoyl-CoA), EC 1.3.99.3
   NAD+ + Tetradecanoyl-CoA (n-C14:0CoA) <-> H+ + NADH + Trans-Tetradec-2-enoyl-CoA  (cytosol)
   Genes: NL_bin_26_GM001694
   MetaNetX MNXR95315

Genes: NL_bin_26_GM000669, NL_bin_26_GM001694